Streptococcus_pneumoniae_R6_SEED_model (yw595/SEED): Glycerol and Glycerol-3-phosphate Uptake and Utilization
Organism: Streptococcus pneumoniae R6
7 reactions and 6 genes.

1. ATP:glycerol 3-phosphotransferase, EC 2.7.1.30
   ATP + Glycerol ⇌ ADP + Glycerol-3-phosphate  (cytosol)
   Genes: peg.1988

2. sn-Glycerol-3-phosphate:(acceptor) 2-oxidoreductase, EC 1.1.99.5
   FAD + Glycerol-3-phosphate ⇌ Glycerone-phosphate + FADH2  (cytosol)
   Genes: peg.1986 and peg.1987

3. sn-Glycerol-3-phosphate:NADP+ 2-oxidoreductase, EC 1.1.1.94
   NADP + Glycerol-3-phosphate ⇌ NADPH + H+ + Glycerone-phosphate  (cytosol)
   Genes: peg.1899

4. sn-Glycerol-3-phosphate:NAD+ 2-oxidoreductase, EC 1.1.1.8
   NAD + Glycerol-3-phosphate ⇌ NADH + H+ + Glycerone-phosphate  (cytosol)
   Genes: peg.1899

5. sn-Glycero-3-phosphoethanolamine glycerophosphohydrolase, EC 3.1.4.46
   H2O + Glycerophosphoethanolamine ⇌ Glycerol-3-phosphate + Aminoethanol  (cytosol)
   Genes: peg.2076

6. sn-Glycero-3-phosphocholine glycerophosphohydrolase, EC 3.1.4.46
   H2O + Glycerophosphocholine ⇌ Glycerol-3-phosphate + Choline  (cytosol)
   Genes: peg.2076

7. Glycerol:NAD+ oxidoreductase, EC 1.1.1.6
   NAD + Glycerol ⇌ NADH + H+ + Glycerone  (cytosol)
   Genes: peg.234

Genes: peg.1986, peg.1987, peg.1988, peg.2076, peg.234, peg.1899